SRR9205995.asm1 (Gibbons-Lab/2021_microbiome_course_data): Amino acid metabolism: Valine, Leucine and Isoleucine biosynthesis
Organism: an organism or community that the file does not name
3 reactions and 4 genes.
The model file names no subsystems; reactions are grouped by the subsystem or pathway that their identifiers have in BiGG, VMH, KEGG or MetaCyc, so a group may be only a fragment of its pathway.

- 2-(alpha-Hydroxyethyl)thiamine diphosphate + Pyruvate -> (S)-2-Acetolactate + Thiamine diphosphate in the cytosol. Acetolactate synthase (step 2), encoded by k141_38_73 or k141_8_96 or k141_9_240.
- (S)-2-Aceto-2-hydroxybutanoate -> (R)-3-Hydroxy-3-methyl-2-oxopentanoate in the cytosol. Ketol-acid reductoisomerase, encoded by k141_6_35.
- (R)-3-Hydroxy-3-methyl-2-oxopentanoate + H+ + Nicotinamide adenine dinucleotide phosphate - reduced -> (R)-2,3-Dihydroxy-3-methylpentanoate + Nicotinamide adenine dinucleotide phosphate in the cytosol. Ketol-acid reductoisomerase, (R)-2,3-Dihydroxy-3-methylpentanoate forming, encoded by k141_6_35.